One subsystem of BR_RA (itsamit/BovineGut), a genome-scale metabolic model of an organism or community that the file does not name: 37 reactions and 28 genes.
The model file names no subsystems; reactions are grouped by the subsystem or pathway that their identifiers have in BiGG, VMH, KEGG or MetaCyc, so a group may be only a fragment of its pathway.

- Pretyrosine + NADP -> L-Tyrosine + NADPH + CO2 in the c0br. L arogenate NADP plus oxidoreductase (EC 1.3.1.78, 1.3.1.79), encoded by fig|6666666.1104739.peg.535.
- Shikimate + ATP -> 3-phosphoshikimate + ADP + H+ in the c0br. ATP:shikimate 3-phosphotransferase (EC 2.7.1.71), encoded by fig|6666666.1104739.peg.176.
- Phosphoenolpyruvate + 3-phosphoshikimate <-> Phosphate + 5-O--1-Carboxyvinyl-3-phosphoshikimate in the c0br. Phosphoenolpyruvate:3-phosphoshikimate 5-O-(1-carboxyvinyl)-transferase (EC 2.5.1.19), no gene assigned.
- 5-O--1-Carboxyvinyl-3-phosphoshikimate -> Phosphate + Chorismate in the c0br. 5 O 1 Carboxyvinyl 3 phosphoshikimate phosphate lyase chorismate forming (EC 4.2.3.5), encoded by fig|6666666.1104739.peg.175.
- L-Glutamine + Chorismate -> Pyruvate + L-Glutamate + H+ + Anthranilate in the c0br. Chorismate pyruvate-lyase (amino-accepting) (EC 4.1.3.27), encoded by (fig|6666666.1104739.peg.270) and (fig|6666666.1104739.peg.1165).
- Anthranilate + PRPP -> N-5-phosphoribosyl-anthranilate + PPi + H+ in the c0br. N 5 Phospho D ribosylanthranilate pyrophosphate phosphoribosyl transferase (EC 2.4.2.18), encoded by fig|6666666.1104739.peg.488.
- N-5-phosphoribosyl-anthranilate <-> 1-(2-carboxyphenylamino)-1-deoxyribulose 5-phosphate in the c0br. N-(5-Phospho-beta-D-ribosyl)anthranilate ketol-isomerase (EC 5.3.1.24), no gene assigned.
- 1-(2-carboxyphenylamino)-1-deoxyribulose 5-phosphate + H+ -> H2O + CO2 + Indoleglycerol phosphate in the c0br. 1 2 Carboxyphenylamino 1 deoxy D ribulose 5 phosphate carboxy lyasecyclizing (EC 4.1.1.48), encoded by fig|6666666.1104739.peg.271.
- Indoleglycerol phosphate <-> Glyceraldehyde3-phosphate + indol in the c0br. 1S 2R 1 C indol 3 ylglycerol 3 phosphate D glyceraldehyde 3 phosphate lyase (EC 4.1.2.8, 4.2.1.20), encoded by (fig|6666666.1104739.peg.272) and (fig|6666666.1104739.peg.271).
- L-Serine + indol -> H2O + L-Tryptophan in the c0br. L serine hydro lyase adding indole L tryptophan forming (EC 4.2.1.122, 4.2.1.20), encoded by (fig|6666666.1104739.peg.272) and (fig|6666666.1104739.peg.271).
- NH3 + Chorismate -> H2O + Pyruvate + H+ + Anthranilate in the c0br. chorismate pyruvate lyase amino accepting anthranilate forming (EC 4.1.3.27), encoded by (fig|6666666.1104739.peg.1165) and (fig|6666666.1104739.peg.270).
- Chorismate -> Prephenate in the c0br. Chorismate pyruvatemutase (EC 5.4.99.5), no gene assigned.
- Prephenate + H+ -> Phenylpyruvate + H2O + CO2 in the c0br. prephenate hydro lyase decarboxylating phenylpyruvate forming (EC 4.2.1.51, 4.2.1.91), encoded by fig|6666666.1104739.peg.536.
- Oxaloacetate + Pretyrosine <-> L-Aspartate + Prephenate in the c0br. L arogenate 2 oxoglutarate aminotransferase (EC 2.6.1.57, 2.6.1.78), encoded by fig|6666666.1104739.peg.1601.
- NAD + Prephenate -> NADH + CO2 + p-hydroxyphenylpyruvate in the c0br. Prephenate:NAD+ oxidoreductase(decarboxylating) (EC 1.3.1.12), no gene assigned.
- NADP + Shikimate <-> 3-Dehydroshikimate + NADPH + H+ in the c0br. Shikimate NADP plus 3 oxidoreductase (EC 1.1.1.25, 1.1.1.282), encoded by fig|6666666.1104739.peg.387.
- H2O + Phosphoenolpyruvate + D-Erythrose4-phosphate -> Phosphate + DAHP in the c0br. Phosphoenolpyruvate D erythrose 4 phosphate C 1 carboxyvinyltransferase phosphate hydrolysing 2 carboxy 2 oxoethyl forming (EC 2.5.1.54, 4.1.2.15), encoded by (fig|6666666.1104739.peg.994 or fig|6666666.1104739.peg.995) and unknown genes.
- DAHP -> 5-Dehydroquinate + Phosphate in the c0br. 2 Dehydro 3 deoxy D arabino heptonate 7 phosphate phosphate lyase cyclyzing (EC 4.2.3.4), encoded by fig|6666666.1104739.peg.176.
- 5-Dehydroquinate -> H2O + 3-Dehydroshikimate in the c0br. 3-Dehydroquinate hydro-lyase (EC 4.2.1.10), encoded by fig|6666666.1104739.peg.177.
- NAD + Pretyrosine -> NADH + CO2 + L-Tyrosine in the c0br. L-arogenate:NAD+ oxidoreductase (EC 1.3.1.43, 1.3.1.79), encoded by fig|6666666.1104739.peg.535.
- Pretyrosine + NADP -> L-Tyrosine + NADPH + CO2 in the c0ra. L arogenate NADP plus oxidoreductase (EC 1.3.1.78, 1.3.1.79), encoded by fig|6666666.1104744.peg.1283.
- Shikimate + ATP <-> 3-phosphoshikimate + ADP + H+ in the c0ra. ATP:shikimate 3-phosphotransferase (EC 2.7.1.71), encoded by fig|6666666.1104744.peg.152.
- NADP + Shikimate <-> 3-Dehydroshikimate + NADPH + H+ in the c0ra. Shikimate NADP plus 3 oxidoreductase (EC 1.1.1.25, 1.1.1.282), encoded by fig|6666666.1104744.peg.21.
- Prephenate + H+ -> Phenylpyruvate + H2O + CO2 in the c0ra. prephenate hydro lyase decarboxylating phenylpyruvate forming (EC 4.2.1.51, 4.2.1.91), encoded by fig|6666666.1104744.peg.3205.
- 5-O--1-Carboxyvinyl-3-phosphoshikimate -> Phosphate + Chorismate in the c0ra. 5 O 1 Carboxyvinyl 3 phosphoshikimate phosphate lyase chorismate forming (EC 4.2.3.5), encoded by fig|6666666.1104744.peg.411.
- Chorismate + L-Glutamine -> Anthranilate + Pyruvate + L-Glutamate + H+ in the c0ra. Chorismate pyruvate-lyase (amino-accepting) (EC 4.1.3.27), encoded by (fig|6666666.1104744.peg.1867) and unknown gene.
- Anthranilate + PRPP -> PPi + H+ + N-5-phosphoribosyl-anthranilate in the c0ra. N 5 Phospho D ribosylanthranilate pyrophosphate phosphoribosyl transferase (EC 2.4.2.18), encoded by fig|6666666.1104744.peg.1866.
- N-5-phosphoribosyl-anthranilate <-> 1-(2-carboxyphenylamino)-1-deoxyribulose 5-phosphate in the c0ra. N-(5-Phospho-beta-D-ribosyl)anthranilate ketol-isomerase (EC 5.3.1.24), encoded by fig|6666666.1104744.peg.2019.
- H+ + 1-(2-carboxyphenylamino)-1-deoxyribulose 5-phosphate -> H2O + CO2 + Indoleglycerol phosphate in the c0ra. 1 2 Carboxyphenylamino 1 deoxy D ribulose 5 phosphate carboxy lyasecyclizing (EC 4.1.1.48), encoded by fig|6666666.1104744.peg.1865.
- Indoleglycerol phosphate <-> Glyceraldehyde3-phosphate + indol in the c0ra. 1S 2R 1 C indol 3 ylglycerol 3 phosphate D glyceraldehyde 3 phosphate lyase (EC 4.1.2.8, 4.2.1.20), encoded by (fig|6666666.1104744.peg.1863) and (fig|6666666.1104744.peg.1862).
- L-Serine + indol -> L-Tryptophan + H2O in the c0ra. L serine hydro lyase adding indole L tryptophan forming (EC 4.2.1.122, 4.2.1.20), encoded by (fig|6666666.1104744.peg.1862) and (fig|6666666.1104744.peg.1863).
- NH3 + Chorismate -> H2O + Pyruvate + H+ + Anthranilate in the c0ra. chorismate pyruvate lyase amino accepting anthranilate forming (EC 4.1.3.27), encoded by unknown gene and (fig|6666666.1104744.peg.1867).
- H2O + Phosphoenolpyruvate + D-Erythrose4-phosphate -> Phosphate + DAHP in the c0ra. Phosphoenolpyruvate D erythrose 4 phosphate C 1 carboxyvinyltransferase phosphate hydrolysing 2 carboxy 2 oxoethyl forming (EC 2.5.1.54, 4.1.2.15), encoded by unknown gene and (fig|6666666.1104744.peg.253) and unknown gene.
- DAHP -> 5-Dehydroquinate + Phosphate in the c0ra. 2 Dehydro 3 deoxy D arabino heptonate 7 phosphate phosphate lyase cyclyzing (EC 4.2.3.4), encoded by fig|6666666.1104744.peg.404.
- 5-Dehydroquinate -> H2O + 3-Dehydroshikimate in the c0ra. 3-Dehydroquinate hydro-lyase (EC 4.2.1.10), encoded by fig|6666666.1104744.peg.471.
- NAD + Pretyrosine -> NADH + CO2 + L-Tyrosine in the c0ra. L-arogenate:NAD+ oxidoreductase (EC 1.3.1.43, 1.3.1.79), encoded by fig|6666666.1104744.peg.1283.
- NAD + Prephenate -> NADH + CO2 + p-hydroxyphenylpyruvate in the c0ra. Prephenate:NAD+ oxidoreductase(decarboxylating) (EC 1.3.1.12), no gene assigned.

Genes: fig|6666666.1104739.peg.272, fig|6666666.1104739.peg.271, fig|6666666.1104739.peg.535, fig|6666666.1104739.peg.176, fig|6666666.1104739.peg.270, fig|6666666.1104739.peg.1165, fig|6666666.1104739.peg.387, fig|6666666.1104739.peg.536, fig|6666666.1104739.peg.175, fig|6666666.1104739.peg.1601, fig|6666666.1104739.peg.488, fig|6666666.1104739.peg.177, fig|6666666.1104739.peg.994, fig|6666666.1104739.peg.995, fig|6666666.1104744.peg.1863, fig|6666666.1104744.peg.1862, fig|6666666.1104744.peg.1283, fig|6666666.1104744.peg.152, fig|6666666.1104744.peg.404, fig|6666666.1104744.peg.1867, fig|6666666.1104744.peg.21, fig|6666666.1104744.peg.3205, fig|6666666.1104744.peg.411, fig|6666666.1104744.peg.2019, fig|6666666.1104744.peg.1866, fig|6666666.1104744.peg.471, fig|6666666.1104744.peg.253, fig|6666666.1104744.peg.1865

Subsystem: Phenylalanine, tyrosine and tryptophan biosynthesis